One subsystem of bin_141 (David-Lee86/min-com-choc), a genome-scale metabolic model of an organism or community that the file does not name: 4 reactions and 2 genes.

1. L-arogenate:2-oxoglutarate aminotransferase
   L-arogenate + 2-oxoglutarate ⇌ prephenate + L-glutamate  (cytosol)

2. L-Aspartate:2-oxoglutarate aminotransferase
   L-arogenate + oxaloacetate ⇌ prephenate + L-aspartate  (cytosol)

3. Chorismate pyruvatemutase
   chorismate → prephenate  (cytosol)
   Genes: bin_141_contig5_572902_573231_-

4. L-arogenate:NAD+ oxidoreductase
   L-arogenate + NAD+ → L-tyrosine + CO2 + NADH  (cytosol)
   Genes: bin_141_contig4_18335_19231_+

Genes: bin_141_contig5_572902_573231_-, bin_141_contig4_18335_19231_+

Subsystem: L-tyrosine biosynthesis III